Glycine, serine, alanine, and threonine metabolism in an organism or community that the file does not name
Subsystem of ChargeInt (egreen18/LrGG_GEM), a genome-scale metabolic model of an organism or community that the file does not name. It holds 3 reactions and 2 genes.
The model file names no subsystems; reactions are grouped by the subsystem or pathway that their identifiers have in BiGG, VMH, KEGG or MetaCyc, so a group may be only a fragment of its pathway.

1. R_HSDx, EC 1.1.1.3
   NAD+ + L-Homoserine ⇌ H+ + NADH + L-Aspartate 4-semialdehyde  (cytosol)
   Genes: lcl_NC_013198_1_prot_WP_014569938_1_2103
   Note: BioPath Reaction: RXN00870
MetaNetX (MNX) Equation: MNXR3044
UniPathway Reaction: UCR01773;UER00949
RHEA: 15757;15758;15759;15760
KEGG Reaction: R01773

2. L-allo-Threonine Aldolase (R_THRA2i), EC 4.1.2.5
   L-Allo-threonine → Acetaldehyde + Glycine  (cytosol)
   Genes: lcl_NC_013198_1_prot_WP_005684912_1_1137
   Note: BioCyc: META:LTAA-RXN
MetaNetX (MNX) Equation: MNXR5056
KEGG Reaction: R06171
RHEA: 26209;26210;26211;26212
UniPathway Reaction: UCR06171;UER00427

3. Threonine aldolase (R_THRAi), EC 4.1.2.5
   L-Threonine → Acetaldehyde + Glycine  (cytosol)
   Genes: lcl_NC_013198_1_prot_WP_005684912_1_1137
   Note: BioCyc: META:THREONINE-ALDOLASE-RXN
BioPath Reaction: RXN00912
MetaNetX (MNX) Equation: MNXR5055
KEGG Reaction: R00751
RHEA: 19625;19626;19627;19628
UniPathway Reaction: UCR00751;UER00429

Genes: lcl_NC_013198_1_prot_WP_014569938_1_2103, lcl_NC_013198_1_prot_WP_005684912_1_1137